Galactose metabolism in an organism or community that the file does not name
Subsystem of CS_bin_15_pep (JianfengLiu1/Biohydrogen_GEMs_iMeta), a genome-scale metabolic model of an organism or community that the file does not name. It holds 5 reactions and 2 genes.
The model file names no subsystems; reactions are grouped by the subsystem or pathway that their identifiers have in BiGG, VMH, KEGG or MetaCyc, so a group may be only a fragment of its pathway.

1. Galactose-6-phosphate isomerase (GAL6PI)
   D-Galactose 6-phosphate ⇌ D-Tagatose 6-phosphate  (cytosol)

2. CT6PT
   CTP + D-Tagatose 6-phosphate → CDP + H+ + D-Tagatose 1,6-biphosphate  (cytosol)
   Genes: CS_bin_15_GM000189

3. UT6PT
   D-Tagatose 6-phosphate + UTP → H+ + D-Tagatose 1,6-biphosphate + UDP  (cytosol)
   Genes: CS_bin_15_GM000189

4. Aldose 1-epimerase (galactose) (GALM2), EC 5.1.3.3
   Beta D-Galactose → D-Galactose  (cytosol)
   Genes: CS_bin_15_GM000051

5. Galactose 1 phosphate uridylyltransferase (GALT), EC 2.7.7.10, 2.7.7.64
   Alpha-D-Galactose 1-phosphate + H+ + UTP ⇌ Diphosphate + UDPgalactose  (cytosol)